One subsystem of Path2Models BMID000000142252, a genome-scale metabolic model of Stenotrophomonas maltophilia D457: 8 reactions and 10 genes.
The model assigns no subsystems; reactions are grouped by the KEGG pathway of their KEGG reaction, so a group may be only a fragment of its pathway. Arrows are two-way because the pipeline did not curate directions.

reaction | equation | compartment | EC | gene rule | PMID
(S)-3-Hydroxybutanoyl-CoA hydro-lyase | H2O + crotonoyl-CoA(4-) <-> (S)-3-hydroxybutanoyl-CoA(4-) | intracellular | 4.2.1.-, 4.2.1.116, 4.2.1.17, 4.2.1.55 | SMD_3133 or SMD_1389 | -
(S)-3-Hydroxybutanoyl-CoA:NAD+ oxidoreductase | H(+) + NADH(2-) + acetoacetyl-CoA(4-) <-> (S)-3-hydroxybutanoyl-CoA(4-) + NAD(+) | intracellular | 1.1.1.157, 1.1.1.211, 1.1.1.35 | SMD_1847 or SMD_3133 | -
4-Trimethylammoniobutanal:NAD+ 1-oxidoreductase | H2O + NAD(+) + 4-trimethylammoniobutanal <-> 2 H(+) + NADH(2-) + 4-(trimethylammonio)butanoate | intracellular | 1.2.1.3, 1.2.1.47 | SMD_1919 | -
Butanoyl-CoA:(acceptor) 2,3-oxidoreductase | H(+) + NADH(2-) + crotonoyl-CoA(4-) <-> butanoyl-CoA + NAD(+) | intracellular | 1.3.1.44, 1.3.8.1, 1.3.99.2 | SMD_3216 | -
Acetyl-CoA:acetyl-CoA C-acetyltransferase | CoA + acetoacetyl-CoA(4-) <-> 2 acetyl-CoA(4-) | intracellular | 2.3.1.16, 2.3.1.9 | SMD_0118 or SMD_3106 | -
2-Oxoadipate:lipoamde 2-oxidoreductase(decarboxylating and acceptor-succinylating) | 2 H(+) + 2-oxoadipate(2-) + Enzyme N6-(lipoyl)lysine <-> CO(2) + [Dihydrolipoyllysine-residue succinyltransferase] S-glutaryldihydrolipoyllysine | intracellular | 1.2.4.2 | SMD_2774 | -
Glutaryl-CoA:dihydrolipoamide S-succinyltransferase | dihydrolipoylprotein + glutaryl-CoA(5-) <-> CoA + [Dihydrolipoyllysine-residue succinyltransferase] S-glutaryldihydrolipoyllysine | intracellular | 2.3.1.61 | SMD_2775 | -
Glutaryl-CoA:(acceptor) 2,3-oxidoreductase (decarboxylating) | CO(2) + crotonoyl-CoA(4-) + a reduced electron-transfer flavoprotein <-> Electron-transferring flavoprotein + glutaryl-CoA(5-) | intracellular | 1.3.8.6, 1.3.99.7 | SMD_0170 | -

Genes: SMD_1847, SMD_3133, SMD_1389, SMD_0118, SMD_3106, SMD_2774, SMD_0170, SMD_1919, SMD_2775, SMD_3216

Subsystem: Lysine degradation